AGORA2 Shigella flexneri 5 str 8401: Lipopolysaccharide biosynthesis
Organism: Shigella flexneri 5 str 8401
30 reactions and 22 genes.

- D-Arabinose 5-phosphate + H2O + Phosphoenolpyruvate ⇌ 3-Deoxy-D-manno-octulosonate 8-phosphate + phosphate in the cytosol. 3-deoxy-D-manno-octulosonic-acid 8-phosphate synthease, reversible (EC 2.5.1.55), encoded by SFV_RS06840.
- H2O + 3-Deoxy-D-manno-octulosonate 8-phosphate → 3-Deoxy-D-manno-2-octulosonate + phosphate in the cytosol. 3-deoxy-manno-octulosonate-8-phosphatase (EC 3.1.3.45), encoded by SFV_RS17810.
- CTP + 3-Deoxy-D-manno-2-octulosonate → CMP-3-deoxy-D-manno-octulosonate + Diphosphate in the cytosol. 3-deoxy-manno-octulosonate cytidylyltransferase (EC 2.7.7.38), encoded by SFV_RS05100.
- CMP-3-deoxy-D-manno-octulosonate + KDO-lipid IV(A) ⇌ CMP + H+ + KDO(2)-lipid IV(A) in the cytosol. 3-deoxy-D-manno-octulosonic acid transferase (EC 2.4.99.13), no gene assigned.
- Dodecanoyl-ACP (n-C12:0ACP) + KDO(2)-lipid IV(A) → acyl carrier protein + KDO(2)-lipid IV(A) with laurate in the cytosol. Endotoxin Synthesis (lauroyl transferase) (EC 2.3.1.-), encoded by SFV_RS13565 or SFV_RS05970 or SFV_RS10375.
- KDO(2)-lipid IV(A) with laurate + Myristoyl-ACP (n-C14:0ACP) → acyl carrier protein + KDO(2)-lipid (A) in the cytosol. Endotoxin Synthesis (myristoyl transferase) (EC 2.3.1.-), no gene assigned.
- ADP-L-glycero-D-manno-heptose + KDO(2)-lipid (A) → ADP + H+ + heptosyl-kdo2-lipidA in the cytosol. heptosyltransferase I (LPS core synthesis) (EC 2.4.1.-), encoded by SFV_RS21555.
- ADP-L-glycero-D-manno-heptose + heptosyl-kdo2-lipidA → ADP + H+ + heptosyl-heptosyl-kdo2-lipidA in the cytosol. heptosyltransferase II (LPS core synthesis) (EC 2.4.1.-), encoded by SFV_RS21560.
- ATP + heptosyl-heptosyl-kdo2-lipidA → ADP + H+ + phospho-heptosyl-heptosyl-kdo2-lipidA in the cytosol. LPS heptose kinase I (LPS core synthesis) (EC 2.7.1.166), encoded by SFV_RS21525.
- ADP-L-glycero-D-manno-heptose + phospho-heptosyl-heptosyl-kdo2-lipidA → ADP + H+ + heptosyl-phospho-heptosyl-heptosyl-kdo2-lipidA in the cytosol. heptosyltransferase III (LPS core synthesis) (EC 2.4.1.-), encoded by SFV_RS21515.
- ATP + heptosyl-phospho-heptosyl-heptosyl-kdo2-lipidA → ADP + H+ + phospho-heptosyl-phospho-heptosyl-heptosyl-kdo2-lipidA in the cytosol. LPS heptose kinase II (LPS core synthesis) (EC 2.7.1.167), encoded by SFV_RS21535.
- CMP-3-deoxy-D-manno-octulosonate + phospho-heptosyl-phospho-heptosyl-heptosyl-kdo2-lipidA → CMP + H+ + kdo-phospho-heptosyl-phospho-heptosyl-heptosyl-kdo2-lipidA in the cytosol. 3-deoxy-D-manno-octulosonic acid transferase III (LPS core biosynthesis) (EC 2.4.99.12), no gene assigned.
- dTDP-L-rhamnose + kdo-phospho-heptosyl-phospho-heptosyl-heptosyl-kdo2-lipidA → dTDP + H+ + inner core oligosaccharide lipid A (E coli) in the cytosol. rhamnosyltransferase I (LPS core biosynthesis) (EC 2.4.1.-), no gene assigned.
- inner core oligosaccharide lipid A (E coli) + UDPglucose → glucosyl-inner core oligosaccharide lipid A + H+ + UDP in the cytosol. glucosyltransferase I (LPS core synthesis) (EC 2.4.1.-), encoded by SFV_RS21520.
- glucosyl-inner core oligosaccharide lipid A + UDPglucose → galactosyl-glucosyl-inner core oligosaccharide lipid A + H+ + UDP in the cytosol. galactosyltransferase I (LPS core synthesis) (EC 2.4.1.-), no gene assigned.
- galactosyl-glucosyl-inner core oligosaccharide lipid A + UDPglucose → glucosyl-galactosyl-glucosyl-inner core oligosaccharide lipid A + H+ + UDP in the cytosol. glucosyltransferase II (LPS core synthesis) (EC 2.4.1.-), no gene assigned.
- glucosyl-galactosyl-glucosyl-inner core oligosaccharide lipid A + UDPglucose → glucosyl-glucosyl-galactosyl-glucosyl-inner core oligosaccharide lipid A + H+ + UDP in the cytosol. glucosyltransferase III (LPS core synthesis) (EC 2.4.1.-), encoded by SFV_RS21530.
- ADP-L-glycero-D-manno-heptose + glucosyl-glucosyl-galactosyl-glucosyl-inner core oligosaccharide lipid A → ADP + core oligosaccharide lipid A + H+ in the cytosol. heptosyltransferase IV (LPS core synthesis) (EC 2.4.1.56), encoded by SFV_RS21545.
- CMP-3-deoxy-D-manno-octulosonate + 2,3,23-Tetrakis(beta-hydroxymyristoyl)-D-glucosaminyl-1,6-beta-D-glucosamine 1,4-bisphosphate → CMP + H+ + KDO-lipid IV(A) in the cytosol. 3-deoxy-D-manno-octulosonic acid transferase (EC 2.4.99.12), no gene assigned.
- Sedoheptulose 7-phosphate ⇌ D-Glycero-D-manno-heptose 7-phosphate in the cytosol. sedoheptulose 7-phosphate isomerase (reversible) (EC 5.3.1.-), no gene assigned.
- ATP + D-Glycero-D-manno-heptose 7-phosphate → ADP + D-Glycero-D-manno-heptose 1,7-bisphosphate + H+ in the cytosol. D-glycero-D-manno-heptose 7-phosphate kinase (EC 2.7.1.167, 2.7.7.70), no gene assigned.
- D-Glycero-D-manno-heptose 1,7-bisphosphate + H2O → D-Glycero-D-manno-heptose 1-phosphate + phosphate in the cytosol. D-glycero-D-manno-heptose 1,7-bisphosphate phosphatase (EC 3.1.3.82, 3.1.3.83), encoded by SFV_RS00995.
- ATP + D-Glycero-D-manno-heptose 1-phosphate + H+ → ADP-D-glycero-D-manno-heptose + Diphosphate in the cytosol. D-glycero-D-manno-hepose 1-phosphate adenyltransferase (EC 2.7.1.167, 2.7.7.70), no gene assigned.
- ADP-D-glycero-D-manno-heptose → ADP-L-glycero-D-manno-heptose in the cytosol. ADP-D-glycero-D-manno-heptose epimerase (EC 5.1.3.20), encoded by SFV_RS21565.
- dTDP-4-dehydro-6-deoxy-L-mannose(2-) + H+ + NADPH ⇌ dTDP-L-rhamnose + NADP+ in the cytosol. dTDP-4-dehydrorhamnose reductase, reversible (EC 1.1.1.133), encoded by SFV_RS11785.
- H2O + UDP-3-O-(3-hydroxytetradecanoyl)-N-acetylglucosamine → Acetate + UDP-3-O-(3-hydroxytetradecanoyl)-D-glucosamine in the cytosol. UDP-3-O-acetylglucosamine deacetylase (EC 3.5.1.108), encoded by SFV_RS00495.
- (R)-3-Hydroxytetradecanoyl-[acyl-carrier protein] + UDP-3-O-(3-hydroxytetradecanoyl)-D-glucosamine → acyl carrier protein + H+ + UDP-2,3-bis(3-hydroxytetradecanoyl)glucosamine in the cytosol. UDP-3-O-(3-hydroxymyristoyl)glucosamine acyltransferase (EC 2.3.1.191), encoded by SFV_RS00885.
- 2,3-Bis(3-hydroxytetradecanoyl)-beta-D-glucosaminyl 1-phosphate + UDP-2,3-bis(3-hydroxytetradecanoyl)glucosamine → H+ + Lipid A Disaccharide + UDP in the cytosol. Lipid A disaccaride synthase (EC 2.4.1.182), encoded by SFV_RS00900.
- ATP + Lipid A Disaccharide → ADP + H+ + 2,3,23-Tetrakis(beta-hydroxymyristoyl)-D-glucosaminyl-1,6-beta-D-glucosamine 1,4-bisphosphate in the cytosol. Tetraacyldisaccharide 4kinase (EC 2.7.1.130), encoded by SFV_RS05085.
- H2O + UDP-2,3-bis(3-hydroxytetradecanoyl)glucosamine → 2 H+ + 2,3-Bis(3-hydroxytetradecanoyl)-beta-D-glucosaminyl 1-phosphate + UMP in the cytosol. UDP-sugar hydrolase (EC 3.6.1.45), encoded by SFV_RS02670.